Organism: Mus musculus
Category: Metabolic
Propagated by homology from PW020441

Summary:
A triglyceride (TG, triacylglycerol, TAG, or triacylglyceride) is an ester derived from glycerol and three fatty acids. Triglycerides are the main constituents of body fat in humans and other animals, as well as vegetable fat. They are also present in the blood to enable the bidirectional transference of adipose fat and blood glucose from the liver, and are a major component of human skin oils. (Wikipedia) De novo biosynthesis of triglycerides is also known as the phosphatidic acid pathway, and it is mainly associated with the liver and adipose tissue. All membrane-localized enzymes are coloured dark green in the image. First, dihydroxyacetone phosphate (or glycerone phosphate) from glycolysis is used by the cytosolic enzyme glycerol-3-phosphate dehydrogenase [NAD(+)] to synthesize sn-glycerol 3-phosphate. Second, the mitochondrial outer membrane enzyme glycerol-3-phosphate acyltransferase esterifies an acyl-group to the sn-1 position of sn-glycerol 3-phosphate to form 1-acyl-sn-glycerol 3-phosphate (lysophosphatidic acid or LPA). The next three steps are localized to the endoplasmic reticulum membrane. The enzyme 1-acyl-sn-glycerol-3-phosphate acyltransferase converts LPA into phosphatidic acid (1,2-diacyl-sn-glycerol 3-phosphate) by esterifying an acyl-group to the sn-2 position of the glycerol backbone. Next, magnesium-dependent phosphatidate phosphatase catalyzes the conversion of phosphatidic acid into diacylglycerol. Last, the enzyme diacylglycerol O-acyltransferase synthesizes triacylglycerol from diacylglycerol and a fatty acyl-CoA.

Proteins:
Glycerol-3-phosphate dehydrogenase [NAD(+)], cytoplasmic (Gpd1, P13707); Glycerol-3-phosphate dehydrogenase [NAD(+)], cytoplasmic (Gpd1, Q5DTS5); Glycerol-3-phosphate acyltransferase; 1-acyl-sn-glycerol-3-phosphate acyltransferase

Genes in the diagram:
Gpam, Agpat1, Lpin1, Dgat1

Metabolites:
Coenzyme A; DG(22:0/20:0/0:0); Dihydroxyacetone phosphate; Docosanoyl-CoA; Eicosanoyl-CoA; Glycerol 3-phosphate; Hydrogen Ion; LysoPA(22:0/0:0); NAD; NADH; PA(22:0/20:0); Phosphate; TG(22:0/20:0/22:0); Water

Reactions among these elements:
1. Dihydroxyacetone phosphate + NADH => Glycerol 3-phosphate + NAD; catalyst: Glycerol-3-phosphate dehydrogenase [NAD(+)], cytoplasmic (Gpd1)
2. Docosanoyl-CoA + Glycerol 3-phosphate => Coenzyme A + LysoPA(22:0/0:0); catalyst: Glycerol-3-phosphate acyltransferase (Gpam)
3. LysoPA(22:0/0:0) + Eicosanoyl-CoA => Coenzyme A + PA(22:0/20:0); catalyst: 1-Acyl-sn-glycerol-3-phosphate acyltransferase
4. PA(22:0/20:0) + Water => DG(22:0/20:0/0:0) + Phosphate; catalyst: Phosphatidate phosphatase
5. DG(22:0/20:0/0:0) + Docosanoyl-CoA => TG(22:0/20:0/22:0) + Coenzyme A; catalyst: Diacylglycerol O-acyltransferase

Pathway: De Novo Triacylglycerol Biosynthesis TG(22:0/20:0/22:0) (PW135636)